One subsystem of YL58 (AGStecher/OMM12-Resource), a genome-scale metabolic model of Blautia producta: 7 reactions and 4 genes.

1. L-Leucine:2-oxoglutarate aminotransferase, EC 2.6.1.42
   2-Oxoglutarate + L-Leucine ⇌ L-Glutamate + 4MOP  (cytosol)
   Genes: QQQ93856_1 or QQQ94490_1

2. L-Valine:2-oxoglutarate aminotransferase, EC 2.6.1.42
   2-Oxoglutarate + L-Valine ⇌ L-Glutamate + 3-Methyl-2-oxobutanoate  (cytosol)
   Genes: QQQ93856_1 or QQQ94490_1

3. L-Isoleucine:2-oxoglutarate aminotransferase, EC 2.6.1.42
   2-Oxoglutarate + L-Isoleucine ⇌ L-Glutamate + 3MOP  (cytosol)
   Genes: QQQ93856_1 or QQQ94490_1

4. D-2-hydroxyacid dehydrogenase (NAD(+)), EC 1.1.1.345
   H+ + NADH + 4MOP → NAD + D-2-Hydroxyisocaproate  (cytosol)
   Genes: QQQ92625_1

5. Butanoyl-CoA:(acceptor) 2,3-oxidoreductase, EC 1.3.1.44
   H+ + NADH + Crotonyl-CoA → NAD + Butyryl-CoA  (cytosol)
   Genes: QQQ93927_1

6. trans-2-hexenoyl-CoA  reductase (NAD+), EC 1.3.1.44
   H+ + NADH + (2E)-Hexenoyl-CoA → NAD + Hexanoyl-CoA  (cytosol)
   Genes: QQQ93927_1

7. trans-2-enoyl-CoA reductase (NAD+), EC 1.3.1.44
   H+ + NADH + 4-methylpent-2-enoyl-CoA → NAD + 4-methylpentanoyl-CoA  (cytosol)
   Genes: QQQ93927_1

Subsystem: L-leucine degradation IV (Stickland reaction)